One subsystem of Stanieria-Cyanosphaera (paromita98/RECONSTRUCTION-OF-GENOME-SCALE-METABOLIC-MODEL), a genome-scale metabolic model of Stanieria cyanosphaera: 3 reactions and 2 genes.

- H+ + NADH + Maleylacetate => NAD + 3-Oxoadipate in the cytosol. 3-oxoadipate:NAD+ oxidoreductase (EC 1.3.1.32), encoded by NC_019748_1_2866264_2867790 or NC_019748_1_561529_562899.
- H+ + NADPH + Maleylacetate => NADP + 3-Oxoadipate in the cytosol. 3-oxoadipate:NADP+ oxidoreductase (EC 1.3.1.32), encoded by NC_019748_1_2866264_2867790 or NC_019748_1_561529_562899.
- H+ + NADH + 5-Methylmaleylacetate => NAD + 2-Methyl-3-oxoadipate in the cytosol. maleylacetate reductase (EC 1.3.1.32), encoded by NC_019748_1_2866264_2867790 or NC_019748_1_561529_562899.

Subsystem: 4-aminophenol degradation